One subsystem of bin_19 (msysbio/microbetag), a genome-scale metabolic model of an organism or community that the file does not name: 3 reactions and 2 genes.
The model file names no subsystems; reactions are grouped by the subsystem or pathway that their identifiers have in BiGG, VMH, KEGG or MetaCyc, so a group may be only a fragment of its pathway.

reaction | equation | compartment | EC | gene rule | PMID
Inorganic diphosphatase | H2O + Diphosphate => H+ + 2 Phosphate | cytosol | 3.6.1.1 | c_000000000003_882536_883315__ | -
Inorganic triphosphatase | H2O + Inorganic triphosphate => H+ + Phosphate + Diphosphate | cytosol | 3.6.1.25 | c_000000000003_882536_883315__ | -
Phosphoenolpyruvate carboxykinase | ATP + Oxaloacetate => ADP + CO2 + Phosphoenolpyruvate | cytosol | 4.1.1.49 | c_000000002809_53639_55246__ | -

Genes: c_000000000003_882536_883315__, c_000000002809_53639_55246__

Subsystem: Anaplerotic Reactions